# Sulfur relay system - Plantactinospora sp. KBS50
KEGG pathway plk04122
Organism: Plantactinospora sp. KBS50 (Prokaryotes > Bacteria > Actinomycetota > Plantactinospora)
Projected from a reference pathway through KEGG orthologs, so not all of it need apply to this organism.
Class: Genetic Information Processing > Folding, sorting and degradation

Ubiquitin and ubiquitin-like proteins (Ubls) are signalling messengers that control many cellular functions, such as cell proliferation, apoptosis, and DNA repair. It is suggested that Ub-protein modification evolved from prokaryotic sulfurtransfer systems. Molybdenum cofactor (Moco) and thiamin are sulfur-containing cofactors whose biosynthesis includes a key sulfur transfer step that uses unique sulfur carrier proteins, MoaD and ThiS. Ubiquitin, MoaD, and ThiS are all structurally related proteins whose C-termini are activated through adenylation by homologous E1-like enzymes. s2T biosynthesis may share similar chemistry with Moco and thiamin synthesis. In Saccharomyces cerevisiae, Urm1 and Uba4 function as part of a ubl protein conjugation system, though they have sequence homology to bacterial sulfur-transfer enzymes and the ability to function in sulfur transfer.

Interactions and regulation (reference wiring, genes placed by orthology):
Key: -> activation, -| inhibition, => induced expression, =| repressed expression, --- binding, -+- dissociation, ..> indirect effect, -/- lost interaction, ... state change.
CIK06_06615 [iscS] -> CIK06_00315 [TST]/CIK06_08025 [TST]/CIK06_26410 [TST]
CIK06_06615 [iscS] -> CIK06_20810 [tusA]
CIK06_06055 [moaD]/CIK06_13085 [moaD]/CIK06_28715 [moaD] --- CIK06_03835 [moeZR]
CIK06_06055 [moaD]/CIK06_13085 [moaD]/CIK06_28715 [moaD] -> CIK06_28755 [MOCS2B]
CIK06_06615 [iscS] -> CIK06_03835 [moeZR]

Genes:
CIK06_06615: cysteine desulfurase NifS [K04487; EC 2.8.1.7]
CIK06_00315: sulfurtransferase [K01011; EC 2.8.1.1, 2.8.1.2]
CIK06_08025: sulfurtransferase [K01011; EC 2.8.1.1, 2.8.1.2]
CIK06_26410: sulfurtransferase [K01011; EC 2.8.1.1, 2.8.1.2]
CIK06_20810: preprotein translocase subunit TatB [K04085; EC 2.8.1.-]
CIK06_06620: tRNA 2-thiouridine(34) synthase MnmA [K00566; EC 2.8.1.13]
CIK06_28755: molybdenum cofactor biosynthesis protein MoaE [K03635; EC 2.8.1.12]
CIK06_28710: GTP 3',8-cyclase MoaA [K03639; EC 4.1.99.22]
CIK06_06055: molybdopterin synthase sulfur carrier subunit [K03636]
CIK06_13085: hypothetical protein [K03636]
CIK06_28715: molybdopterin synthase sulfur carrier subunit [K03636]
CIK06_03835: adenylyltransferase/sulfurtransferase MoeZ [K21147; EC 2.7.7.80, 2.7.7.-, 2.8.1.11, 2.8.1.-]
moaC (CIK06_28770): cyclic pyranopterin monophosphate synthase MoaC [K03637; EC 4.6.1.17]
thiS (CIK06_04335): thiamine biosynthesis protein ThiS [K03154]
cysM (CIK06_06060): cysteine synthase B [K21148; EC 2.5.1.113]
CIK06_06050: peptidase [K21140; EC 3.13.1.6]
